Gut microbiome atlas model msp_0012: Reactions with no subsystem (part 1 of 3)
Organism: Parabacteroides distasonis (metagenomic species pangenome msp_0012)
633 reactions.

1. Ferrocytochrome-c:hydrogen-peroxide oxidoreductase (rxn00014), EC 1.11.1.5
   H2O2 + 2 H+ + 2 Cytochrome c2+ -> 2 H2O + 2 Cytochrome c3+  (cytosol)

2. Raffinose:raffinose alpha-D-galactosyltransferase (rxn00031), EC 2.4.1.166
   2 Melitose <-> Sucrose + 1F-alpha-D-Galactosylraffinose  (cytosol)

3. NDP-glucose:D-fructose 2-alpha-D-glucosyltransferase (rxn07221), EC 2.4.1.13
   D-Fructose + NDP-glucose <-> Sucrose + NDP  (cytosol)

4. CoA:NAD+ oxidoreductase (rxn00067), EC 1.8.1.14
   NADH + H+ + CoA-disulfide -> NAD + 2 CoA  (cytosol)

5. Triphosphate phosphohydrolase (rxn00106), EC 3.6.1.25, 3.6.1.1
   Phosphate + PPi -> H2O + Triphosphate  (cytosol)

6. ATP:polyphosphate phosphotransferase (rxn00104), EC 2.7.4.1
   ADP + H+ + Triphosphate -> ATP + PPi  (cytosol)

7. adenylate kinase (Inorganic triphosphate) (rxn10052), EC 2.7.4.3
   AMP + H+ + Triphosphate <-> ADP + PPi  (cytosol)

8. S-Adenosyl-L-homocysteine aminohydrolase (rxn00142), EC 3.5.4.28
   NH3 + S-Inosyl-L-homocysteine -> H2O + S-Adenosyl-homocysteine + H+  (cytosol)

9. S-Adenosyl-L-methionine:uroporphyrin-III C-methyltransferase (rxn02776), EC 2.1.1.107
   2 S-Adenosyl-L-methionine + 2 H+ + Uroporphyrin III <-> 2 S-Adenosyl-homocysteine + Sirohydrochlorin  (cytosol)

10. S-adenosyl-L-methionine:cobalt-factor-II C20-methyltransferase (rxn04046), EC 2.1.1.151
   S-Adenosyl-L-methionine + Cobalt-precorrin 2 <-> S-Adenosyl-homocysteine + H+ + Cobalt-precorrin 3  (cytosol)

11. uroporphyrinogen methyltransferase (rxn09557), EC 2.1.1.107
   2 S-Adenosyl-L-methionine + UroporphyrinogenIII <-> 2 S-Adenosyl-homocysteine + 4 H+ + Sirohydrochlorin  (cytosol)

12. S-adenosyl-L-methionine:dTDP-3-amino-3,4,6-trideoxy-D-glucoseN-methyltransferase (dTDP-D-desosamine-forming) (rxn14328), EC 2.1.1.-
   2 S-Adenosyl-L-methionine + dTDP-3-amino-3,4,6-trideoxy-D-glucose <-> 2 S-Adenosyl-homocysteine + dTDP-alpha-D-desosamine  (cytosol)

13. sirohydrochlorin ferrochelatase (rxn12221)
   Fe2+ + Sirohydrochlorin <-> 2 H+ + Siroheme  (cytosol)

14. Biomass_Bacteria
   54.613 H2O + 59.98 ATP + 0.001787 NAD + 4.5e-05 NADH + 0.000335 NADPH + 0.000112 NADP + 0.000168 CoA + 0.01128 NH3 + 0.000223 FAD + 0.000223 Pyridoxal phosphate + 0.000223 S-Adenosyl-L-methionine + 0.000279 Acetyl-CoA + 0.2557 L-Glutamate + 0.000223 Heme + 0.003008 Mn2+ + 0.5953 Glycine + 0.003008 Zn2+ + 0.4991 L-Alanine + 0.2091 GTP + 0.3334 L-Lysine + 0.2342 L-Aspartate + 0.000223 GSH + 0.00376 Sulfate + 0.2874 L-Arginine + 0.1298 CTP + 0.2557 L-Glutamine + 0.2097 L-Serine + 0.000223 TPP + 0.003008 Cu2+ + 0.1493 L-Methionine + 0.1401 UTP + 0.004512 Ca2+ + 0.05523 L-Tryptophan + 0.18 L-Phenylalanine + 0.134 L-Tyrosine + 3.1e-05 Malonyl-CoA + 9.8e-05 Succinyl-CoA + 0.08899 L-Cysteine + 0.000223 Tetrahydrofolate + 0.004512 Cl- + 0.4378 L-Leucine + 0.02481 dATP + 0.03327 Putrescine + 0.0921 L-Histidine + 0.000223 5-10-Methylenetetrahydrofolate + 0.2148 L-Proline + 0.2342 L-Asparagine + 0.003008 Co2+ + 0.4119 L-Valine + 0.2465 L-Threonine + 0.000223 10-Formyltetrahydrofolate + 0.000223 Chorismate + 0.000223 Riboflavin + 0.02561 dGTP + 0.007519 Mg + 0.006744 Spermidine + 0.2823 L-Isoleucine + 0.000223 5-Methyltetrahydrofolate + 0.02561 dCTP + 0.02481 TTP + 0.000223 Siroheme + 5.5e-05 Bactoprenyl diphosphate + 0.006767 Fe2+ + 0.006767 fe3 + 0.001345 two linked disacharide tripeptide murein units (uncrosslinked, middle of chain) + 0.000605 two disacharide linked murein units, tripeptide crosslinked tetrapeptide (A2pm->D-ala) (middle of chain) + 0.005381 two linked disacharide tetrapeptide murein units (uncrosslinked, middle of chain) + 0.005448 two disacharide linked murein units, tetrapeptide corsslinked tetrapeptide (A2pm->D-ala) (middle of chain) + 0.000673 three disacharide linked murein units (tetrapeptide crosslinked tetrapeptide (A2pm->D-ala) & tetrapeptide corsslinked tetrapeptide (A2pm->D-ala)) (middle of chain) -> 59.81 ADP + 58.8062 Phosphate + 0.7498 PPi + 59.81 H+ + Biomass  (cytosol)

15. Acetamide amidohydrolase (rxn00231), EC 3.5.1.4
   H2O + Acetamide -> NH3 + Acetate  (cytosol)

16. Acyl-CoA:acetate CoA-transferase (rxn05833), EC 2.8.3.8
   Acetate + Acyl-CoA <-> Acetyl-CoA + Alkanate  (cytosol)

17. Acetyl-CoA:maltose O-acetyltransferase (rxn01133), EC 2.3.1.79
   Acetyl-CoA + Maltose -> CoA + Acetyl-maltose  (cytosol)

18. Acetyl-CoA:kanamycin-B N6'-acetyltransferase (rxn01379), EC 2.3.1.82
   Acetyl-CoA + Bekanamycin -> CoA + H+ + N6'-Acetylkanamycin-B  (cytosol)

19. dTDP-4-acetamido-4,6-dideoxy-D-glucose:2-oxoglutarate (rxn01998), EC 2.6.1.33
   CoA + 2-Oxoglutarate + H+ + dTDP-4-acetamido-4,6-dideoxy-D-glucose <-> Acetyl-CoA + L-Glutamate + dTDP-4-oxo-6-deoxy-D-glucose  (cytosol)

20. Acetyl-CoA:chloramphenicol O3-acetyltransferase (rxn02199), EC 2.3.1.28
   Acetyl-CoA + Chloramphenicol -> CoA + Chloramphenicol 3-acetate  (cytosol)

21. Acyl-CoA:beta-D-galactoside 6-acetyltransferase (rxn06190), EC 2.3.1.18
   Acetyl-CoA + beta-D-Galactoside -> CoA + 6-Acetyl-beta-D-galactoside  (cytosol)

22. Acetyl-CoA:2-deoxystreptamine-antibiotic N3'-acetyltransferase (rxn06660), EC 2.3.1.81
   Acetyl-CoA + 2-Deoxystreptamine antibiotic -> CoA + N3'-Acetyl-2-deoxystreptamine antibiotic  (cytosol)

23. Acetyl-CoA:carbon-dioxide ligase (ADP-forming) (rxn06673), EC 6.4.1.2
   Acetyl-CoA + Carboxybiotin-carboxyl-carrier protein -> Malonyl-CoA + Holo-[carboxylase]  (cytosol)

24. biotin-carboxyl-carrier-protein:carbon-dioxide ligase (ADP-forming) (rxn06672), EC 6.3.4.14
   ATP + H2CO3 + Holo-[carboxylase] <-> ADP + Phosphate + H+ + Carboxybiotin-carboxyl-carrier protein  (cytosol)

25. Acetyl-CoA:heparan-alpha-D-glucosaminide N-acetyltransferase (rxn06699), EC 2.3.1.78
   Acetyl-CoA + Heparan sulfate alpha-D-glucosaminide <-> CoA + Heparan sulfate N-acetyl-alpha-D-glucosaminide  (cytosol)

26. D-glucose O-acetyltransferase (rxn08607), EC 2.3.1.79
   Acetyl-CoA + D-Glucose -> CoA + 6-Acetyl-D-glucose  (cytosol)

27. Acetyl-CoA:hexanoate-CoA transferase (rxn08733), EC 2.8.3.8
   Acetyl-CoA + Hexanoate <-> Acetate + Hexanoyl-CoA  (cytosol)

28. Spermidine acetyltransferase (N8) (rxn09265), EC 2.3.1.57
   Acetyl-CoA + Spermidine -> CoA + H+ + N8-Acetylspermidine  (cytosol)

29. Spermidine acetyltransferase (spermine) (rxn09949), EC 2.3.1.57
   2 Acetyl-CoA + Spermine -> 2 CoA + 2 H+ + N1,N12-Diacetylspermine  (cytosol)

30. acetyl-CoA:phosphinothricin N-acetyltransferase (rxn14279), EC 2.3.1.183
   Acetyl-CoA + Phosphinothricin <-> CoA + N-Acetylphinothricin  (cytosol)

31. 10-Formyltetrahydrofolate:L-glutamate ligase (ADP-forming) (rxn01210), EC 6.3.2.12, 6.3.2.17
   ATP + L-Glutamate + 10-Formyltetrahydrofolate -> ADP + Phosphate + H+ + 10-Formyl-THF-L-glutamate  (cytosol)

32. 10-Formyltetrahydrofolyl L-glutamate:L-glutamate gamma-ligase (rxn06882), EC 6.3.2.17
   ATP + L-Glutamate + 10-Formyl-THF-L-glutamate -> ADP + Phosphate + H+ + 10-Formyl-THF-polyglutamate  (cytosol)

33. Aromatic-amino-acid:2-oxoglutarate aminotransferase (rxn02236), EC 2.6.1.57
   L-Glutamate + Aromatic oxo acid -> 2-Oxoglutarate + 3 H+ + Aromatic amino acid  (cytosol)

34. 4-Hydroxy-L-glutamate:2-oxoglutarate aminotransferase (rxn02339), EC 2.6.1.23, 2.6.1.1
   2-Oxoglutarate + 4-Hydroxy-L-glutamate <-> L-Glutamate + 4-Hydroxy-2-oxoglutarate  (cytosol)

35. L-Glutamate:ferredoxin oxidoreductase (transaminating) (rxn05760), EC 1.4.7.1
   2 L-Glutamate + Oxidizedferredoxin <-> 2-Oxoglutarate + L-Glutamine + 2 H+ + Reducedferredoxin  (cytosol)

36. Oxalosuccinate:NADP+ oxidoreductase (decarboxylating) (rxn05794), EC 1.1.1.42
   NADPH + CO2 + 2-Oxoglutarate -> NADP + 2 H+ + Oxalosuccinate  (cytosol)

37. 2-oxoglutarate synthase (rev) (rxn05939), EC 1.2.7.3
   CO2 + H+ + Succinyl-CoA + Reducedferredoxin <-> CoA + 2-Oxoglutarate + Oxidizedferredoxin  (cytosol)

38. rxn11732, EC 1.1.1.95
   NADH + 2-Oxoglutarate + H+ -> NAD + 2-Hydroxyglutarate  (cytosol)

39. D-Lysine:2-oxoglutarate aminotransferase (rxn11943), EC 2.6.1.21
   2-Oxoglutarate + D-Lysine <-> L-Glutamate + 2-Oxo-6-aminocaproate  (cytosol)

40. Reduced ferredoxin:H+ oxidoreductase (rxn05759), EC 1.12.7.2
   2 Oxidizedferredoxin + H2 -> 2 H+ + 2 Reducedferredoxin  (cytosol)

41. Ferredoxin:NADP+ oxidoreductase (rxn05937), EC 1.18.1.2
   NADP + H+ + Reducedferredoxin <-> NADPH + Oxidizedferredoxin  (cytosol)

42. rxn05938, EC 1.2.7.1
   CoA + Pyruvate + Oxidizedferredoxin -> CO2 + Acetyl-CoA + H+ + Reducedferredoxin  (cytosol)

43. 2-oxobutanoate:ferredoxin 2-oxidoreductase (CoA-propionylating) (rxn05940), EC 1.2.7.1, 1.2.7.2
   CoA + 2-Oxobutyrate + Oxidizedferredoxin <-> CO2 + H+ + Propionyl-CoA + Reducedferredoxin  (cytosol)

44. 3-(indol-3-yl)pyruvate:ferredoxin oxidoreductase (rxn07193), EC 1.2.7.8
   CO2 + H+ + S-2-(Indol-3-yl)acetyl-CoA + Reducedferredoxin -> CoA + Indolepyruvate + Oxidizedferredoxin  (cytosol)

45. rxn04286
   dTDP-4-oxo-6-deoxy-D-glucose <-> dTDP-3-oxo-6-deoxy-D-glucose  (cytosol)

46. (S)-Malate:oxygen oxidoreductase (rxn00264), EC 1.1.3.3
   O2 + L-Malate -> H2O2 + Oxaloacetate  (cytosol)

47. 4-oxalcitromalate aldolase (rxn12707), EC 4.1.3.17
   4-oxalcitromalate <-> Pyruvate + Oxaloacetate  (cytosol)

48. Cystathionine L-homocysteine-lyase (deaminating) (rxn00950), EC 4.4.1.8
   H2O + Cystathionine <-> NH3 + Pyruvate + Homocysteine  (cytosol)

49. pyruvate:[dihydrolipoyllysine-residue (rxn01242), EC 1.2.4.1
   Pyruvate + H+ + Lipoamide -> CO2 + S-Acetyldihydrolipoamide  (cytosol)

50. 2-Acetolactate pyruvate-lyase (carboxylating) (rxn02185), EC 2.2.1.6
   TPP + ALCTT <-> Pyruvate + 2-Hydroxyethyl-ThPP  (cytosol)

51. (2S)-2-{[1-(R)-carboxyethyl]amino}pentanoate dehydrogenase (NAD+, (rxn02650), EC 1.5.1.28
   NADH + Pyruvate + H+ + L-Norvaline -> H2O + NAD + (2S)-2-{[1-(R)-Carboxyethyl]amino}pentanoate  (cytosol)

52. PDH2 (rxn10951), EC 1.2.7.1
   CoA + Pyruvate + FMN + H+ -> CO2 + Acetyl-CoA + FMNH2  (cytosol)

53. TMDSf (rxn11007), EC 2.1.1.45
   5-10-Methylenetetrahydrofolate + dUMP + FMNH2 <-> FMN + Tetrahydrofolate + dTMP  (cytosol)

54. 5,6,7,8-Tetrahydrofolate:NAD+ oxidoreductase (rxn00685), EC 1.5.1.3
   NAD + Tetrahydrofolate -> NADH + 3 H+ + Folate  (cytosol)

55. 5,6,7,8-Tetrahydrofolate:NADP+ oxidoreductase (rxn00687), EC 1.5.1.3
   NADP + Tetrahydrofolate -> NADPH + 3 H+ + Folate  (cytosol)

56. glycine-cleavage system (lipoamide) irreversible, mitochondrial (rxn09498), EC 2.1.2.10
   Tetrahydrofolate + S-aminomethyldihydrolipoamide <-> NH3 + 5-10-Methylenetetrahydrofolate + Dihydrolipoamide  (cytosol)

57. 5-Methyltetrahyfrofolate:(acceptor) oxidoreductase (rxn00909), EC 1.5.1.20, 1.7.99.5
   5-10-Methylenetetrahydrofolate + FADH2 <-> FAD + 5-Methyltetrahydrofolate  (cytosol)

58. Dihydrolipoamide:NAD+ oxidoreductase (rxn01241), EC 1.8.1.4
   NAD + Dihydrolipoamide <-> NADH + H+ + Lipoamide  (cytosol)

59. 3-methyl-2-oxobutanoate:[dihydrolipoyllysine-residue (rxn01244), EC 1.2.4.4
   H+ + 3-Methyl-2-oxobutanoate + Lipoamide -> CO2 + S-(2-Methylpropionyl)-dihydrolipoamide  (cytosol)

60. 4-methyl-2-oxopentanoate:[dihydrolipoyllysine-residue (rxn01245), EC 1.2.4.4
   H+ + 4MOP + Lipoamide -> CO2 + S-(3-Methylbutanoyl)-dihydrolipoamide  (cytosol)

61. (S)-3-Methyl-2-oxopentanoate:[dihydrolipoyllysine-residue (rxn02950), EC 1.2.4.4
   H+ + Lipoamide + 3MOP -> CO2 + S-(2-Methylbutanoyl)-dihydrolipoamide  (cytosol)

62. 4-methyl-2-oxopentanoate:[dihydrolipoyllysine-residue (rxn06031), EC 1.2.4.4
   H+ + 4MOP + Lipoamide -> CO2 + S-(3-Methylbutanoyl)-dihydrolipoamide-E  (cytosol)

63. (S)-3-Methyl-2-oxopentanoate:[dihydrolipoyllysine-residue (rxn06621), EC 1.2.4.4
   H+ + Lipoamide + 3MOP -> CO2 + S-(2-Methylbutanoyl)-dihydrolipoamide-E  (cytosol)

64. glycine-cleavage complex (lipoamide), mitochondrial (rxn09499), EC 1.4.4.2
   Glycine + H+ + Lipoamide <-> CO2 + S-aminomethyldihydrolipoamide  (cytosol)

65. Glutaryl-CoA:dihydrolipoamide S-succinyltransferase (rxn01873), EC 2.3.1.61
   Glutaryl-CoA + Dihydrolipoamide <-> CoA + S-Glutaryldihydrolipoamide  (cytosol)

66. rxn90004, EC 2.7.1.40
   Pyruvate + dCTP <-> Phosphoenolpyruvate + dCDP  (cytosol)

67. CTP:pyruvate O2-phosphotransferase (rxn00411), EC 2.7.1.40
   Phosphoenolpyruvate + CDP -> Pyruvate + CTP  (cytosol)

68. rxn90005, EC 2.7.1.40
   Pyruvate + TTP <-> Phosphoenolpyruvate + dTDP  (cytosol)

69. UTP:pyruvate O2-phosphotransferase (rxn00460), EC 2.7.1.40
   UDP + Phosphoenolpyruvate -> Pyruvate + UTP  (cytosol)

70. UTP:D-fructose-6-phosphate 1-phosphotransferase (rxn00556), EC 2.7.1.11
   UTP + D-fructose-6-phosphate -> UDP + D-fructose-1,6-bisphosphate  (cytosol)

71. UTP:Sedoheptulose 7-phosphate 1-phosphotransferase (rxn01347), EC 2.7.1.11
   UTP + Sedoheptulose7-phosphate -> UDP + Sedoheptulose 1,7-bisphosphate  (cytosol)

72. UDP-N-acetylglucosamine diphosphorylase (rxn09486), EC 2.7.7.23
   UTP + N-Acetyl-D-glucosamine1-phosphate <-> PPi + UDP-N-acetyl-D-galactosamine  (cytosol)

73. UDP-N-acetyl-D-galactosamine pyrophosphohydrolase (periplasm) (rxn09340), EC 3.6.1.45
   H2O + UDP-N-acetyl-D-galactosamine -> UMP + N-Acetyl-D-galactosamine 1-phosphate  (cytosol)

74. UDPMurAc(oyl-L-Ala-D-gamma-Glu-L-Lys-D-Ala-D-Ala):undecaprenyl- (rxn03902), EC 2.7.8.13
   Undecaprenylphosphate + UDP-N-acetylmuramoyl-L-alanyl-D-glutamyl-L-lysyl-D-alanyl-D-alanine <-> UMP + N-acetylmuramoyl-L-alanyl-D-glutamyl-L-lysyl-D-alanyl-D-alanine-diphosphoundecaprenol  (cytosol)

75. UDP-N-acetylglucosamine-N-acetylmuramyl-(pentapeptide)pyrophosphoryl-undecaprenol N-acetylglucosamine transferase (rxn03405), EC 2.4.1.227
   UDP-N-acetylglucosamine + N-acetylmuramoyl-L-alanyl-D-glutamyl-L-lysyl-D-alanyl-D-alanine-diphosphoundecaprenol <-> UDP + Undecaprenyl-diphospho-N-acetylmuramoyl-(N-acetylglucosamine)-L-alanyl-D-glutamyl-L-lysyl-D-alanyl-D-alanine  (cytosol)

76. Undecaprenyl-diphospho-N-acetylmuramoyl-(N-acetylglucosamine)- (rxn03406), EC 6.3.1.2
   ATP + NH3 + Undecaprenyl-diphospho-N-acetylmuramoyl-(N-acetylglucosamine)-L-alanyl-D-glutamyl-L-lysyl-D-alanyl-D-alanine -> ADP + Phosphate + H+ + Undecaprenyl-diphospho-N-acetylmuramoyl-(N-acetylglucosamine)-L-alanyl-D-glutaminyl-L-lysyl-D-alanyl-D-alanine  (cytosol)

77. L-Alanyl-tRNA:UDP-N-acetylmuramoyl-L-alanyl-D-glutamyl-L-lysyl-D- (rxn06836), EC 2.3.2.10
   Undecaprenyl-diphospho-N-acetylmuramoyl-(N-acetylglucosamine)-L-alanyl-D-glutaminyl-L-lysyl-D-alanyl-D-alanine + 5 Glycyl-tRNA(Gly) -> 5 H+ + Undecaprenyl-diphospho-N-acetylmuramoyl-(N-acetylglucosamine)-L- alanyl-D-glutaminyl-L-lysyl-(glycyl)5-D-alanyl-D-alanine + 5 tRNA(Gly)  (cytosol)

78. L-Alanyl-tRNA:UDP-N-acetylmuramoyl-L-alanyl-D-glutamyl-L-lysyl-D- (rxn06837), EC 2.3.2.10
   4 H+ + Undecaprenyl-diphospho-N-acetylmuramoyl-(N-acetylglucosamine)-L- alanyl-D-isoglutaminyl-L-lysyl-(glycyl)5-D-alanyl-D-alanine + 5 tRNA(Gly) -> Undecaprenyl-diphospho-N-acetylmuramoyl-(N-acetylglucosamine)-L-alanyl-D-isoglutaminyl-L-lysyl-D-alanyl-D-alanine + 5 Glycyl-tRNA(Gly)  (cytosol)

79. L-Alanyl-tRNA:UDP-N-acetylmuramoyl-L-alanyl-D-glutamyl-L-lysyl-D- (rxn06838), EC 2.3.2.10
   Undecaprenyl-diphospho-N-acetylmuramoyl-(N-acetylglucosamine)-L-alanyl-D-glutaminyl-meso-2,6-diaminopimeloyl-D-alanyl-D-alanine + 5 Glycyl-tRNA(Gly) -> 5 H+ + Undecaprenyl-diphospho-N-acetylmuramoyl-(N-acetylglucosamine)-L- alanyl-D-glutaminyl-meso-2,6-diaminopimeloyl-(glycyl)5-D-alanyl-D- alanine + 5 tRNA(Gly)  (cytosol)

80. N-acetyl-D-galactosamine 1-phosphatase (periplasm) (rxn08035), EC 3.1.3.10
   H2O + N-Acetyl-D-galactosamine 1-phosphate -> Phosphate + H+ + N-Acetyl-D-chondrosamine  (cytosol)

81. mevalonate kinase (utp) (rxn09614), EC 2.7.1.36
   UTP + Mevalonic acid -> UDP + 5-phosphomevalonate  (cytosol)

82. ITP:pyruvate O2-phosphotransferase (rxn00517), EC 2.7.1.40
   Phosphoenolpyruvate + IDP -> Pyruvate + ITP  (cytosol)

83. ITP:D-hexose 6-phosphotransferase (rxn00518), EC 2.7.1.1
   D-Glucose + ITP -> D-glucose-6-phosphate + IDP  (cytosol)

84. D-Glucose-6-phosphate ketol-isomerase (rxn00558), EC 5.3.1.9
   D-glucose-6-phosphate <-> D-fructose-6-phosphate  (cytosol)

85. Pyrophosphate:D-fructose-6-phosphate 1-phosphotransferase (rxn00551), EC 2.7.1.90
   PPi + D-fructose-6-phosphate -> Phosphate + H+ + D-fructose-1,6-bisphosphate  (cytosol)

86. CTP:D-fructose-6-phosphate 1-phosphotransferase (rxn00554), EC 2.7.1.11
   CTP + D-fructose-6-phosphate -> CDP + D-fructose-1,6-bisphosphate  (cytosol)

87. ITP:D-fructose-6-phosphate 1-phosphotransferase (rxn00557), EC 2.7.1.11
   ITP + D-fructose-6-phosphate -> IDP + D-fructose-1,6-bisphosphate  (cytosol)

88. ITP:D-hexose 6-phosphotransferase (rxn02043), EC 2.7.1.1
   ITP + D-Hexose <-> IDP + D-Hexose 6-phosphate  (cytosol)

89. adentylate kinase (ITP) (rxn08067), EC 2.7.4.3
   AMP + ITP <-> ADP + IDP  (cytosol)

90. D-Mannose-6-phosphate ketol-isomerase (rxn00559), EC 5.3.1.8
   D-mannose-6-phosphate <-> D-fructose-6-phosphate  (cytosol)

91. ITP:D-hexose 6-phosphotransferase (rxn00635), EC 2.7.1.1
   ITP + D-Fructose -> D-fructose-6-phosphate + IDP  (cytosol)

92. ITP:D-hexose 6-phosphotransferase (rxn00976), EC 2.7.1.1
   ITP + D-Mannose -> IDP + D-mannose-6-phosphate  (cytosol)

93. ITP:Sedoheptulose 7-phosphate 1-phosphotransferase (rxn01348), EC 2.7.1.11
   ITP + Sedoheptulose7-phosphate -> IDP + Sedoheptulose 1,7-bisphosphate  (cytosol)

94. ITP:D-hexose 6-phosphotransferase (rxn01442), EC 2.7.1.1
   ITP + GLUM -> IDP + D-Glucosamine phosphate  (cytosol)

95. ITP:D-hexose 6-phosphotransferase (rxn02059), EC 2.7.1.1
   ITP + Sorbitol -> IDP + Sorbitol 6-phosphate  (cytosol)

96. N-Acylneuraminate 9-phosphate pyruvate-lyase (rxn06239), EC 2.5.1.57
   H2O + Phosphoenolpyruvate + N-Acyl-D-mannosamine 6-phosphate -> Phosphate + H+ + N-Acylneuraminate 9-phosphate  (cytosol)

97. CTP:Sedoheptulose 7-phosphate 1-phosphotransferase (rxn01346), EC 2.7.1.11
   CTP + Sedoheptulose7-phosphate -> CDP + Sedoheptulose 1,7-bisphosphate  (cytosol)

98. CTP:N-acylneuraminate cytidylyltransferase (rxn01892), EC 2.7.7.43
   CTP + N-Acylneuraminate -> PPi + CMP-N-acylneuraminate  (cytosol)

99. CDP-diacylglycerol synthetase (n-C12:0) (rxn08306), EC 2.7.7.41
   CTP + 1,2-didodecanoyl-sn-glycerol 3-phosphate <-> PPi + CDP-1,2-didodecanoylglycerol  (cytosol)

100. Phosphatidylglycerol synthase (n-C12:0) (rxn09108), EC 2.7.8.5
   Glycerol-3-phosphate + CDP-1,2-didodecanoylglycerol <-> CMP + Phosphatidylglycerophosphate didodecanoyl  (cytosol)

101. Phosphatidylserine syntase (n-C12:0) (rxn09205), EC 2.7.8.8
   L-Serine + CDP-1,2-didodecanoylglycerol -> CMP + H+ + phosphatidylserine didodecanoyl  (cytosol)

102. Phosphatidylserine decarboxylase (n-C12:0) (rxn09197), EC 4.1.1.65
   2 H+ + phosphatidylserine didodecanoyl <-> CO2 + phosphatidylethanolamine didodecanoyl  (cytosol)

103. Phospholipase A1 (phosphatidylethanolamine, n-C12:0) (periplasm) (rxn09130), EC 3.1.1.32
   H2O + phosphatidylethanolamine didodecanoyl -> H+ + ddca + 2-Acyl-sn-glycero-3-phosphoethanolamine dodecanoyl  (cytosol)

104. fatty-acid-CoA ligase (dodecanoate transport via vectoral Co-A coupling) (rxn08449), EC 6.2.1.3
   ATP + CoA + H+ + ddca -> PPi + AMP + Lauroyl-CoA  (cytosol)

105. Lysophospholipase L2 (2-acylglycerophosphoethanolamine, n-C12:0) (rxn08838), EC 3.1.1.5
   H2O + 2-Acyl-sn-glycero-3-phosphoethanolamine dodecanoyl -> H+ + Glycerophosphoethanolamine + ddca  (cytosol)

106. Phospholipase A2 (phosphatidylethanolamine, n-C12:0) (periplasm) (rxn09151), EC 3.1.1.4
   H2O + phosphatidylethanolamine didodecanoyl -> H+ + ddca + 1-Acyl-sn-glycero-3-phosphoethanolamine dodecanoyl  (cytosol)

107. Lysophospholipase L1 (2-acylglycerophosphoethanolamine, n-C12:0) (periplasm) (rxn08803), EC 3.1.1.5
   H2O + 1-Acyl-sn-glycero-3-phosphoethanolamine dodecanoyl -> H+ + Glycerophosphoethanolamine + ddca  (cytosol)

108. CDP-diacylglycerol synthetase (n-C14:0) (rxn08307), EC 2.7.7.41
   CTP + 1,2-ditetradecanoyl-sn-glycerol 3-phosphate <-> PPi + CDP-1,2-ditetradecanoylglycerol  (cytosol)

109. Phosphatidylglycerol synthase (n-C14:0) (rxn09109), EC 2.7.8.5
   Glycerol-3-phosphate + CDP-1,2-ditetradecanoylglycerol <-> CMP + Phosphatidylglycerophosphate ditetradecanoyl  (cytosol)

110. Phosphatidylserine syntase (n-C14:0) (rxn09206), EC 2.7.8.8
   L-Serine + CDP-1,2-ditetradecanoylglycerol -> CMP + H+ + phosphatidylserine ditetradecanoyl  (cytosol)

111. Phosphatidylserine decarboxylase (n-C14:0) (rxn09198), EC 4.1.1.65
   2 H+ + phosphatidylserine ditetradecanoyl <-> CO2 + phosphatidylethanolamine ditetradecanoyl  (cytosol)

112. Phospholipase A1 (phosphatidylethanolamine, n-C14:0) (periplasm) (rxn09131), EC 3.1.1.32
   H2O + phosphatidylethanolamine ditetradecanoyl -> H+ + Myristic acid + 2-Acyl-sn-glycero-3-phosphoethanolamine tetradecanoyl  (cytosol)

113. Lysophospholipase L2 (2-acylglycerophosphoethanolamine, n-C14:0) (rxn08839), EC 3.1.1.5
   H2O + 2-Acyl-sn-glycero-3-phosphoethanolamine tetradecanoyl -> H+ + Glycerophosphoethanolamine + Myristic acid  (cytosol)

114. Phospholipase A2 (phosphatidylethanolamine, n-C14:0) (periplasm) (rxn09152), EC 3.1.1.4
   H2O + phosphatidylethanolamine ditetradecanoyl -> H+ + Myristic acid + 1-Acyl-sn-glycero-3-phosphoethanolamine tetradecanoyl  (cytosol)

115. Lysophospholipase L1 (2-acylglycerophosphoethanolamine, n-C14:0) (periplasm) (rxn08804), EC 3.1.1.5
   H2O + 1-Acyl-sn-glycero-3-phosphoethanolamine tetradecanoyl -> H+ + Glycerophosphoethanolamine + Myristic acid  (cytosol)

116. CDP-diacylglycerol synthetase (n-C14:1) (rxn08308), EC 2.7.7.41
   CTP + 1,2-ditetradec-7-enoyl-sn-glycerol 3-phosphate <-> PPi + CDP-1,2-ditetradec-7-enoylglycerol  (cytosol)

117. Phosphatidylglycerol synthase (n-C14:1) (rxn09110), EC 2.7.8.5
   Glycerol-3-phosphate + CDP-1,2-ditetradec-7-enoylglycerol <-> CMP + Phosphatidylglycerophosphate ditetradec-7-enoyl  (cytosol)

118. Phosphatidylserine syntase (n-C14:1) (rxn09207), EC 2.7.8.8
   L-Serine + CDP-1,2-ditetradec-7-enoylglycerol -> CMP + H+ + phosphatidylserine ditetradec-7-enoyl  (cytosol)

119. Phosphatidylserine decarboxylase (n-C14:1) (rxn09199), EC 4.1.1.65
   2 H+ + phosphatidylserine ditetradec-7-enoyl <-> CO2 + phosphatidylethanolamine ditetradec-7-enoyl  (cytosol)

120. Phospholipase A1 (phosphatidylethanolamine, n-C14:1) (periplasm) (rxn09132), EC 3.1.1.32
   H2O + phosphatidylethanolamine ditetradec-7-enoyl -> H+ + tetradecenoate + 2-Acyl-sn-glycero-3-phosphoethanolamine tetradec-7-enoyl  (cytosol)

121. fatty-acid-CoA ligase (tetradecenoate transport via vectoral Co-A coupling) (rxn08451), EC 6.2.1.3
   ATP + CoA + H+ + tetradecenoate -> PPi + AMP + Tetradecenoyl-CoA  (cytosol)

122. tetradecenoyl-coa cis-trans isomerization (rxn09288), EC 5.3.3.8
   Tetradecenoyl-CoA <-> (2E)-Tetradecenoyl-CoA  (cytosol)

123. Lysophospholipase L2 (2-acylglycerophosphoethanolamine, n-C14:1) (rxn08840), EC 3.1.1.5
   H2O + 2-Acyl-sn-glycero-3-phosphoethanolamine tetradec-7-enoyl -> H+ + Glycerophosphoethanolamine + tetradecenoate  (cytosol)

124. Phospholipase A2 (phosphatidylethanolamine, n-C14:1) (periplasm) (rxn09153), EC 3.1.1.4
   H2O + phosphatidylethanolamine ditetradec-7-enoyl -> H+ + tetradecenoate + 1-Acyl-sn-glycero-3-phosphoethanolamine tetradec-7-enoyl  (cytosol)

125. Lysophospholipase L1 (2-acylglycerophosphoethanolamine, n-C14:1) (periplasm) (rxn08805), EC 3.1.1.5
   H2O + 1-Acyl-sn-glycero-3-phosphoethanolamine tetradec-7-enoyl -> H+ + Glycerophosphoethanolamine + tetradecenoate  (cytosol)

126. CDP-diacylglycerol synthetase (n-C16:0) (rxn08309), EC 2.7.7.41
   CTP + 1,2-dihexadecanoyl-sn-glycerol 3-phosphate <-> PPi + CDP-1,2-dihexadecanoylglycerol  (cytosol)

127. Phosphatidylglycerol synthase (n-C16:0) (rxn09111), EC 2.7.8.5
   Glycerol-3-phosphate + CDP-1,2-dihexadecanoylglycerol -> CMP + Phosphatidylglycerophosphate dihexadecanoyl  (cytosol)

128. Phosphatidylserine syntase (n-C16:0) (rxn09208), EC 2.7.8.8
   L-Serine + CDP-1,2-dihexadecanoylglycerol -> CMP + H+ + phosphatidylserine dihexadecanoyl  (cytosol)

129. Phosphatidylserine decarboxylase (n-C16:0) (rxn09200), EC 4.1.1.65
   2 H+ + phosphatidylserine dihexadecanoyl <-> CO2 + phosphatidylethanolamine dihexadecanoyl  (cytosol)

130. Phospholipase A1 (phosphatidylethanolamine, n-C16:0) (periplasm) (rxn09133), EC 3.1.1.32
   H2O + phosphatidylethanolamine dihexadecanoyl -> H+ + Palmitate + 2-Acyl-sn-glycero-3-phosphoethanolamine (n-C16:0)  (cytosol)

131. Lysophospholipase L2 (2-acylglycerophosphoethanolamine, n-C16:0) (rxn08841), EC 3.1.1.5
   H2O + 2-Acyl-sn-glycero-3-phosphoethanolamine (n-C16:0) -> H+ + Palmitate + Glycerophosphoethanolamine  (cytosol)

132. Phospholipase A2 (phosphatidylethanolamine, n-C16:0) (periplasm) (rxn09154), EC 3.1.1.4
   H2O + phosphatidylethanolamine dihexadecanoyl -> H+ + Palmitate + 1-Acyl-sn-glycero-3-phosphoethanolamine hexadecanoyl  (cytosol)

133. Lysophospholipase L1 (2-acylglycerophosphoethanolamine, n-C16:0) (periplasm) (rxn08806), EC 3.1.1.5
   H2O + 1-Acyl-sn-glycero-3-phosphoethanolamine hexadecanoyl -> H+ + Palmitate + Glycerophosphoethanolamine  (cytosol)

134. CDP-diacylglycerol synthetase (n-C16:1) (rxn08310), EC 2.7.7.41
   CTP + 1,2-dihexadec-9-enoyl-sn-glycerol 3-phosphate <-> PPi + CDP-1,2-dihexadec-9-enoylglycerol  (cytosol)

135. Phosphatidylglycerol synthase (n-C16:1) (rxn09112), EC 2.7.8.5
   Glycerol-3-phosphate + CDP-1,2-dihexadec-9-enoylglycerol <-> CMP + Phosphatidylglycerophosphate dihexadec-9-enoyl  (cytosol)

136. Phosphatidylserine syntase (n-C16:1) (rxn09209), EC 2.7.8.8
   L-Serine + CDP-1,2-dihexadec-9-enoylglycerol -> CMP + H+ + phosphatidylserine dihexadec-9-enoyl  (cytosol)

137. Phosphatidylserine decarboxylase (n-C16:1) (rxn09201), EC 4.1.1.65
   2 H+ + phosphatidylserine dihexadec-9-enoyl <-> CO2 + phosphatidylethanolamine dihexadec-9enoyl  (cytosol)

138. cyclopropane fatty acid synthase (Phosphatidylethanolamine, n-C16:0) (rxn08206), EC 2.1.1.79
   2 S-Adenosyl-L-methionine + phosphatidylethanolamine dihexadec-9enoyl -> 2 S-Adenosyl-homocysteine + 3 H+ + cyclopropane phosphatidylethanolamine dihexadec-9,10-cyclo-anoyl  (cytosol)

139. Phospholipase A1 (phosphatidylethanolamine, n-C16:1) (periplasm) (rxn09134), EC 3.1.1.32
   H2O + phosphatidylethanolamine dihexadec-9enoyl -> H+ + hexadecenoate + 2-Acyl-sn-glycero-3-phosphoethanolamine hexadec-9-enoyl  (cytosol)

140. fatty-acid-CoA ligase (hexadecenoate transport via vectoral Co-A coupling) (rxn08453), EC 6.2.1.3
   ATP + CoA + H+ + hexadecenoate -> PPi + AMP + Hexadecenoyl-CoA  (cytosol)

141. hexadecenoyl-coa cis-trans isomerization (rxn08706), EC 5.3.3.8
   Hexadecenoyl-CoA <-> (2E)-Hexadecenoyl-CoA  (cytosol)

142. Lysophospholipase L2 (2-acylglycerophosphoethanolamine, n-C16:1) (rxn08842), EC 3.1.1.5
   H2O + 2-Acyl-sn-glycero-3-phosphoethanolamine hexadec-9-enoyl -> H+ + Glycerophosphoethanolamine + hexadecenoate  (cytosol)

143. Phospholipase A2 (phosphatidylethanolamine, n-C16:1) (periplasm) (rxn09155), EC 3.1.1.4
   H2O + phosphatidylethanolamine dihexadec-9enoyl -> H+ + hexadecenoate + 1-Acyl-sn-glycero-3-phosphoethanolamine hexadec-9-enoyl  (cytosol)

144. Lysophospholipase L1 (2-acylglycerophosphoethanolamine, n-C16:1) (periplasm) (rxn08807), EC 3.1.1.5
   H2O + 1-Acyl-sn-glycero-3-phosphoethanolamine hexadec-9-enoyl -> H+ + Glycerophosphoethanolamine + hexadecenoate  (cytosol)

145. CDP-diacylglycerol synthetase (n-C18:0) (rxn08311), EC 2.7.7.41
   CTP + 1,2-dioctadecanoyl-sn-glycerol 3-phosphate <-> PPi + CDP-1,2-dioctadecanoylglycerol  (cytosol)

146. Phosphatidylglycerol synthase (n-C18:0) (rxn09113), EC 2.7.8.5
   Glycerol-3-phosphate + CDP-1,2-dioctadecanoylglycerol <-> CMP + Phosphatidylglycerophosphate dioctadecanoyl  (cytosol)

147. Phosphatidylserine syntase (n-C18:0) (rxn09210), EC 2.7.8.8
   L-Serine + CDP-1,2-dioctadecanoylglycerol -> CMP + H+ + phosphatidylserine dioctadecanoyl  (cytosol)

148. Phosphatidylserine decarboxylase (n-C18:0) (rxn09202), EC 4.1.1.65
   2 H+ + phosphatidylserine dioctadecanoyl <-> CO2 + phosphatidylethanolamine dioctadecanoyl  (cytosol)

149. Phospholipase A1 (phosphatidylethanolamine, n-C18:0) (periplasm) (rxn09135), EC 3.1.1.32
   H2O + phosphatidylethanolamine dioctadecanoyl -> H+ + ocdca + 2-Acyl-sn-glycero-3-phosphoethanolamine (n-C18:0)  (cytosol)

150. fatty-acid-CoA ligase (octadecanoate transport via vectoral Co-A coupling) (rxn08454), EC 6.2.1.3
   ATP + CoA + H+ + ocdca -> PPi + AMP + strcoa  (cytosol)

151. G3POA_BS (rxn05269), EC 2.3.1.15
   Glycerol-3-phosphate + 0.1 Palmitoyl-CoA + 0.03 strcoa + 0.03 Myristoyl-CoA + 0.07 fa11coa + 0.17 fa12coa + 0.01 fa1coa + 0.2 fa3coa + 0.34 fa4coa + 0.05 fa6coa <-> CoA + 0.01 1ag3p_BS  (cytosol)

152. glycerol-3-phosphate O-acyltransferase (rxn10410), EC 2.3.1.15
   Glycerol-3-phosphate + 0.1 Palmitoyl-CoA + 0.03 strcoa + 0.03 Myristoyl-CoA + 0.07 Iso-C17:0 CoA + 0.17 Anteiso-C17:0 CoA + 0.01 Iso-C14:0 CoA + 0.2 Iso-C15:0 CoA + 0.34 Anteiso-C15:0 CoA + 0.05 Iso-C16:0 CoA <-> CoA + 0.01 1ag3p_BS  (cytosol)

153. stearoyl-1-acylglycerol-3-phosphate O-acyltransferase (rxn10213), EC 2.3.1.51
   strcoa + 1-octadecanoyl-sn-glycerol 3-phosphate -> CoA + 1,2-dioctadecanoyl-sn-glycerol 3-phosphate  (cytosol)

154. Phospholipase A1 (phosphatidate, n-C18:0) (periplasm) (rxn09128), EC 3.1.1.32
   H2O + 1,2-dioctadecanoyl-sn-glycerol 3-phosphate -> H+ + ocdca + 2-octadecanoyl-sn-glycerol 3-phosphate  (cytosol)

155. Phospholipase A2 (phosphatidylethanolamine, n-C18:0) (periplasm) (rxn09156), EC 3.1.1.4
   H2O + phosphatidylethanolamine dioctadecanoyl <-> 3 H+ + ocdca + L-2-Lysophosphatidylethanolamine  (cytosol)

156. Lysophospholipase L1 (2-acylglycerophosphoethanolamine, n-C18:0) (periplasm) (rxn08808), EC 3.1.1.5
   H2O + H+ + L-2-Lysophosphatidylethanolamine -> Glycerophosphoethanolamine + ocdca  (cytosol)

157. Lysophospholipase L1 (2-acylglycerophosphoethanolamine, n-C18:1) (periplasm) (rxn08809), EC 3.1.1.5
   H2O + L-2-Lysophosphatidylethanolamine -> H+ + Glycerophosphoethanolamine + octadecenoate  (cytosol)

158. fatty-acid-CoA ligase (octadecenoate transport via vectoral Co-A coupling) (rxn08455), EC 6.2.1.3
   ATP + CoA + H+ + octadecenoate -> PPi + AMP + Octadecenoyl-CoA  (cytosol)

159. Octadecenoyl-coa cis-trans isomerization (rxn09038), EC 5.3.3.8
   Octadecenoyl-CoA <-> (2E)-Octadecenoyl-CoA  (cytosol)

160. 3-hydroxyacyl-CoA dehydratase (3-hydroxyoctadecanoyl-CoA) (rxn08413), EC 4.2.1.17
   H2O + (2E)-Octadecenoyl-CoA -> (S)-3-Hydroxyoctadecanoyl-CoA  (cytosol)

161. Lysophospholipase L2 (2-acylglycerophosphotidate, n-C18:0) (rxn08822), EC 3.1.1.5
   H2O + 2-octadecanoyl-sn-glycerol 3-phosphate -> H+ + Glycerol-3-phosphate + ocdca  (cytosol)

162. glycerol-3-phosphate acyltransferase (C12:0) (rxn08546), EC 2.3.1.15
   Glycerol-3-phosphate + Dodecanoyl-ACP -> ACP + 1-dodecanoyl-sn-glycerol 3-phosphate  (cytosol)

163. tetradecanoyl-ACP:[acyl-carrier-protein] transferase (rxn05457), EC 2.3.1.1
   CoA + Myristoyl-ACP <-> Myristoyl-CoA + ACP  (cytosol)

164. myristoyl-glycerol-3-phosphate O-acyltransferase (rxn10203), EC 2.3.1.15
   Glycerol-3-phosphate + Myristoyl-CoA -> CoA + 1-tetradecanoyl-sn-glycerol 3-phosphate  (cytosol)

165. 1-tetradecanoyl-sn-glycerol 3-phosphate O-acyltransferase (n-C14:0) (rxn08084), EC 2.3.1.51
   Myristoyl-ACP + 1-tetradecanoyl-sn-glycerol 3-phosphate -> ACP + 1,2-ditetradecanoyl-sn-glycerol 3-phosphate  (cytosol)

166. 1-tetradec-7-enoyl-sn-glycerol 3-phosphate O-acyltransferase (n-C14:1) (rxn08085), EC 2.3.1.51
   Tetradecenoyl-ACP + 1-tetradec-7-enoyl-sn-glycerol 3-phosphate <-> ACP + 1,2-ditetradec-7-enoyl-sn-glycerol 3-phosphate  (cytosol)

167. 1-octadec-7-enoyl-sn-glycerol 3-phosphate O-acyltransferase (n-C18:1) (rxn08089), EC 2.3.1.51
   Octadecenoyl-ACP + 1-octadec-11-enoyl-sn-glycerol 3-phosphate <-> ACP + 1,2-dioctadec-11-enoyl-sn-glycerol 3-phosphate  (cytosol)

168. glycerol-3-phosphate acyltransferase (C14:1) (rxn08548), EC 2.3.1.15
   Glycerol-3-phosphate + Tetradecenoyl-ACP <-> ACP + 1-tetradec-7-enoyl-sn-glycerol 3-phosphate  (cytosol)

169. glycerol-3-phosphate acyltransferase (C18:1) (rxn08552), EC 2.3.1.15
   Glycerol-3-phosphate + Octadecenoyl-ACP <-> ACP + 1-octadec-11-enoyl-sn-glycerol 3-phosphate  (cytosol)

170. Lysophospholipase L1 (2-acylglycerophosphotidate, n-C18:1) (periplasm) (rxn08802), EC 3.1.1.5
   H2O + 1-octadec-11-enoyl-sn-glycerol 3-phosphate -> H+ + Glycerol-3-phosphate + octadecenoate  (cytosol)

171. glycerol-3-phosphate acyltransferase (C14:0) (rxn08547), EC 2.3.1.15
   Glycerol-3-phosphate + Myristoyl-ACP -> ACP + 1-tetradecanoyl-sn-glycerol 3-phosphate  (cytosol)

172. Lysophospholipase L1 (2-acylglycerophosphotidate, n-C14:0) (periplasm) (rxn08797), EC 3.1.1.5
   H2O + 1-tetradecanoyl-sn-glycerol 3-phosphate -> H+ + Glycerol-3-phosphate + Myristic acid  (cytosol)

173. glycerol-3-phosphate acyltransferase (C16:0) (rxn08549), EC 2.3.1.15
   Glycerol-3-phosphate + Palmitoyl-ACP -> ACP + 1-hexadecanoyl-sn-glycerol 3-phosphate  (cytosol)

174. 1-hexadecanoyl-sn-glycerol 3-phosphate O-acyltransferase (n-C16:0) (rxn08086), EC 2.3.1.51
   Palmitoyl-ACP + 1-hexadecanoyl-sn-glycerol 3-phosphate -> ACP + 1,2-dihexadecanoyl-sn-glycerol 3-phosphate  (cytosol)

175. Phospholipase A1 (phosphatidate, n-C16:0) (periplasm) (rxn09126), EC 3.1.1.32
   H2O + 1,2-dihexadecanoyl-sn-glycerol 3-phosphate -> H+ + Palmitate + 2-hexadecanoyl-sn-glycerol 3-phosphate  (cytosol)

176. Lysophospholipase L2 (2-acylglycerophosphotidate, n-C16:0) (rxn08820), EC 3.1.1.5
   H2O + 2-hexadecanoyl-sn-glycerol 3-phosphate -> H+ + Glycerol-3-phosphate + Palmitate  (cytosol)

177. glycerol-3-phosphate acyltransferase (C16:1) (rxn08550), EC 2.3.1.15
   Glycerol-3-phosphate + Hexadecenoyl-ACP -> ACP + 1-hexadec-9-enoyl-sn-glycerol 3-phosphate  (cytosol)

178. 1-hexadec-7-enoyl-sn-glycerol 3-phosphate O-acyltransferase (n-C16:1) (rxn08087), EC 2.3.1.51
   Hexadecenoyl-ACP + 1-hexadec-9-enoyl-sn-glycerol 3-phosphate -> ACP + 1,2-dihexadec-9-enoyl-sn-glycerol 3-phosphate  (cytosol)

179. Phospholipase A1 (phosphatidate, n-C16:1) (periplasm) (rxn09127), EC 3.1.1.32
   H2O + 1,2-dihexadec-9-enoyl-sn-glycerol 3-phosphate -> H+ + hexadecenoate + 2-hexadec-9-enoyl-sn-glycerol 3-phosphate  (cytosol)

180. Lysophospholipase L2 (2-acylglycerophosphotidate, n-C16:1) (rxn08821), EC 3.1.1.5
   H2O + 2-hexadec-9-enoyl-sn-glycerol 3-phosphate -> H+ + Glycerol-3-phosphate + hexadecenoate  (cytosol)

181. glycerol-3-phosphate acyltransferase (C18:0) (rxn08551), EC 2.3.1.15
   Glycerol-3-phosphate + Octadecanoyl-ACP -> ACP + 1-octadecanoyl-sn-glycerol 3-phosphate  (cytosol)

182. 1-octadecanoyl-sn-glycerol 3-phosphate O-acyltransferase (n-C18:0) (rxn08088), EC 2.3.1.51
   Octadecanoyl-ACP + 1-octadecanoyl-sn-glycerol 3-phosphate -> ACP + 1,2-dioctadecanoyl-sn-glycerol 3-phosphate  (cytosol)

183. Phospholipase A2 (phosphatidate, n-C18:0) (periplasm) (rxn09149), EC 3.1.1.4
   H2O + 1,2-dioctadecanoyl-sn-glycerol 3-phosphate -> H+ + ocdca + 1-octadecanoyl-sn-glycerol 3-phosphate  (cytosol)

184. Lysophospholipase L1 (2-acylglycerophosphotidate, n-C18:0) (periplasm) (rxn08801), EC 3.1.1.5
   H2O + 1-octadecanoyl-sn-glycerol 3-phosphate -> H+ + Glycerol-3-phosphate + ocdca  (cytosol)

185. Phosphatidylglycerol synthase (n-C18:1) (rxn09114), EC 2.7.8.5
   Glycerol-3-phosphate + CDP-1,2-dioctadec-11-enoylglycerol <-> CMP + Phosphatidylglycerophosphate dioctadec-11-enoyl  (cytosol)

186. palmitoyl-glycerol-3-phosphate O-acyltransferase (rxn10202), EC 2.3.1.15
   Glycerol-3-phosphate + Palmitoyl-CoA -> CoA + 1-hexadecanoyl-sn-glycerol 3-phosphate  (cytosol)

187. Lysophospholipase L1 (2-acylglycerophosphotidate, n-C16:0) (periplasm) (rxn08799), EC 3.1.1.5
   H2O + 1-hexadecanoyl-sn-glycerol 3-phosphate -> H+ + Glycerol-3-phosphate + Palmitate  (cytosol)

188. isoheptadecanoyl-glycerol-3-phosphate O-acyltransferase (rxn10205), EC 2.3.1.15
   Glycerol-3-phosphate + fa11coa -> CoA + 1-isoheptadecanoyl-sn-glycerol 3-phosphate  (cytosol)

189. isoheptadecanoyl-1-acylglycerol-3-phosphate O-acyltransferase (rxn10214), EC 2.3.1.51
   fa11coa + 1-isoheptadecanoyl-sn-glycerol 3-phosphate -> CoA + 1,2-diisoheptadecanoyl-sn-glycerol 3-phosphate  (cytosol)

190. isoheptadecanoyl-phosphatidate cytidylyltransferase (rxn10220), EC 2.7.7.41
   CTP + 1,2-diisoheptadecanoyl-sn-glycerol 3-phosphate <-> PPi + CDP-1,2-diisoheptadecanoylglycerol  (cytosol)

191. isoheptadecanoyl-CDPdiacylglycerol-serine O-phosphatidyltransferase (rxn10226), EC 2.7.8.8
   L-Serine + CDP-1,2-diisoheptadecanoylglycerol -> CMP + H+ + Diisoheptadecanoylphosphatidylserine  (cytosol)

192. isoheptadecanoyl-CDPdiacylglycerol:sn-glycerol-3-phosphate 3-phosphatidyltransferase (rxn10259), EC 2.7.8.5
   Glycerol-3-phosphate + CDP-1,2-diisoheptadecanoylglycerol -> CMP + Diisoheptadecanoylphosphatidylglycerophosphate  (cytosol)

193. anteisoheptadecanoyl-glycerol-3-phosphate O-acyltransferase (rxn10206), EC 2.3.1.15
   Glycerol-3-phosphate + fa12coa -> CoA + 1-anteisoheptadecanoyl-sn-glycerol 3-phosphate  (cytosol)

194. anteisoheptadecanoyl-1-acylglycerol-3-phosphate O-acyltransferase (rxn10215), EC 2.3.1.51
   fa12coa + 1-anteisoheptadecanoyl-sn-glycerol 3-phosphate -> CoA + 1,2-dianteisoheptadecanoyl-sn-glycerol 3-phosphate  (cytosol)

195. anteisoheptadecanoyl-phosphatidate cytidylyltransferase (rxn10221), EC 2.7.7.41
   CTP + 1,2-dianteisoheptadecanoyl-sn-glycerol 3-phosphate <-> PPi + CDP-1,2-dianteisoheptadecanoylglycerol  (cytosol)

196. anteisoheptadecanoyl-CDPdiacylglycerol-serine O-phosphatidyltransferase (rxn10227), EC 2.7.8.8
   L-Serine + CDP-1,2-dianteisoheptadecanoylglycerol -> CMP + H+ + Dianteisoheptadecanoylphosphatidylserine  (cytosol)

197. anteisoheptadecanoyl-CDPdiacylglycerol:sn-glycerol-3-phosphate 3-phosphatidyltransferase (rxn10260), EC 2.7.8.5
   Glycerol-3-phosphate + CDP-1,2-dianteisoheptadecanoylglycerol -> CMP + Dianteisoheptadecanoylphosphatidylglycerophosphate  (cytosol)